One subsystem of SRR9220244.asm1 (Gibbons-Lab/2021_microbiome_course_data), a genome-scale metabolic model of an organism or community that the file does not name: 3 reactions and 5 genes.
The model file names no subsystems; reactions are grouped by the subsystem or pathway that their identifiers have in BiGG, VMH, KEGG or MetaCyc, so a group may be only a fragment of its pathway.

1. Dihydrofolate reductase (NAD+), EC 1.5.1.3
   7,8-Dihydrofolate + H+ + NADH -> NAD+ + 5,6,7,8-Tetrahydrofolate  (cytosol)
   Genes: k141_257_47 or k141_277_63

2. Glycine cleavage complex, EC 2.1.2.10
   S Aminomethyldihydrolipoylprotein CH6NS2X + 5,6,7,8-Tetrahydrofolate -> Dihydrolipolprotein H2S2X + 5,10-Methylenetetrahydrofolate + Ammonium  (cytosol)
   Genes: k141_108_21 or (k141_108_21 and k141_108_22)

3. FGFT_1
   N1-(5-Phospho-D-ribosyl)glycinamide + H2O + 5,10-Methenyltetrahydrofolate -> N2-Formyl-N1-(5-phospho-D-ribosyl)glycinamide + 2 H+ + 5,6,7,8-Tetrahydrofolate  (cytosol)
   Genes: k141_132_43

Genes: k141_257_47, k141_277_63, k141_132_43, k141_108_21, k141_108_22

Subsystem: One carbon pool by folate